Intracellular demand in an organism or community that the file does not name
Subsystem of bg11-EX_photon_e478.046-treatment_4h_36Context_Model (extrevaro/e-merlin), a genome-scale metabolic model of an organism or community that the file does not name. It holds 1 reaction.
The model file names no subsystems; reactions are grouped by the subsystem or pathway that their identifiers have in BiGG, VMH, KEGG or MetaCyc, so a group may be only a fragment of its pathway.

Boundary reactions, cytosol, leaves the system: 5-Methylthio-5-deoxy-D-ribulose 1-phosphate.